KBase model GCF_001685435.2: Pentose phosphate pathway
Organism: Salimicrobium jeotgali
15 reactions and 12 genes.
The model file names no subsystems; reactions are grouped by the subsystem or pathway that their identifiers have in BiGG, VMH, KEGG or MetaCyc, so a group may be only a fragment of its pathway.

1. beta-D-Glucose:NAD+ 1-oxoreductase, EC 1.1.1.118, 1.1.1.47
   NAD + beta-D-Glucose <=> NADH + H+ + Gluconolactone  (cytosol)
   Genes: AAV35_RS07865

2. beta-D-Glucose:NADP+ 1-oxoreductase, EC 1.1.1.119, 1.1.1.47
   NADP + beta-D-Glucose <=> NADPH + H+ + Gluconolactone  (cytosol)
   Genes: AAV35_RS07865

3. ATP:D-ribose 5-phosphotransferase, EC 2.7.1.15
   ATP + D-Ribose <=> ADP + H+ + ribose-5-phosphate  (cytosol)
   Genes: AAV35_RS00770

4. D-ribose-5-phosphate aldose-ketose-isomerase, EC 5.3.1.6
   ribose-5-phosphate <=> D-Ribulose5-phosphate  (cytosol)
   Genes: AAV35_RS01760

5. D-Ribulose-5-phosphate 3-epimerase, EC 5.1.3.1
   D-Ribulose5-phosphate <=> D-Xylulose5-phosphate  (cytosol)
   Genes: AAV35_RS07380

6. Sedoheptulose-7-phosphate:D-glyceraldehyde-3-phosphate glycolaldehyde transferase, EC 2.2.1.1
   Glyceraldehyde3-phosphate + Sedoheptulose7-phosphate <=> ribose-5-phosphate + D-Xylulose5-phosphate  (cytosol)
   Genes: AAV35_RS06765

7. ATP:D-ribose-5-phosphate diphosphotransferase, EC 2.7.6.1
   ATP + ribose-5-phosphate <=> AMP + H+ + PRPP  (cytosol)
   Genes: AAV35_RS13535

8. D-Ribose 1,5-phosphomutase, EC 5.4.2.2, 5.4.2.7
   Ribose 1-phosphate <=> ribose-5-phosphate  (cytosol)
   Genes: AAV35_RS05990

9. 2-Deoxy-D-ribose 1-phosphate 1,5-phosphomutase, EC 5.4.2.7
   deoxyribose-1-phosphate <=> deoxyribose-5-phosphate  (cytosol)
   Genes: AAV35_RS05990

10. 2-deoxy-D-ribose-5-phosphate acetaldehyde-lyase (D-glyceraldehyde-3-phosphate-forming), EC 4.1.2.4
   deoxyribose-5-phosphate <=> Acetaldehyde + Glyceraldehyde3-phosphate  (cytosol)
   Genes: AAV35_RS05455

11. sedoheptulose-7-phosphate:D-glyceraldehyde-3-phosphate glyceronetransferase, EC 2.2.1.2
   Glyceraldehyde3-phosphate + Sedoheptulose7-phosphate <=> D-fructose-6-phosphate + D-Erythrose4-phosphate  (cytosol)
   Genes: AAV35_RS02215

12. Deoxyribokinase, EC 2.7.1.15
   ADP + H+ + deoxyribose-5-phosphate <=> ATP + Thyminose  (cytosol)
   Genes: AAV35_RS00770

13. ATP:D-Gluconate 6-phosphotransferase, EC 2.7.1.12
   ATP + GLCN <=> ADP + H+ + 6-Phospho-D-gluconate  (cytosol)
   Genes: AAV35_RS08155

14. 6-Phospho-D-gluconate:NADP+ 2-oxidoreductase (decarboxylating), EC 1.1.1.351, 1.1.1.44
   NADP + 6-Phospho-D-gluconate => NADPH + CO2 + D-Ribulose5-phosphate  (cytosol)
   Genes: AAV35_RS08160

15. beta-D-Glucose-6-phosphate:NADP+ 1-oxoreductase, EC 1.1.1.49
   NADP + beta-D-Glucose 6-phosphate <=> NADPH + H+ + 6-phospho-D-glucono-1-5-lactone  (cytosol)
   Genes: AAV35_RS08825

Genes: AAV35_RS07865, AAV35_RS01760, AAV35_RS00770, AAV35_RS07380, AAV35_RS02215, AAV35_RS05990, AAV35_RS05455, AAV35_RS13535, AAV35_RS08160, AAV35_RS06765, AAV35_RS08155, AAV35_RS08825